Path2Models BMID000000141576: Lipoic acid metabolism
Organism: Listeria monocytogenes serovar 1/2a (strain ATCC BAA-679 / EGD-e)
2 reactions and 3 genes.
The model assigns no subsystems; reactions are grouped by the KEGG pathway of their KEGG reaction, so a group may be only a fragment of its pathway. Arrows are two-way because the pipeline did not curate directions.

- AMP + a [lipoyl-carrier protein] N6-lipoyl-L-lysine ⇌ lipoyl-AMP(1-) + apoprotein in the intracellular. R07771 (EC 2.7.7.63), encoded by lmo0764 or lmo0931.
- H(+) + lipoate + ATP ⇌ diphosphate(3-) + lipoyl-AMP(1-) in the intracellular. ATP:lipoate adenylyltransferase (EC 2.7.7.63), encoded by lmo0764 or lmo0931 or MetaCyc_LMO0764_MONOMER.